Butanoate metabolism in Escherichia coli 1827 70
Subsystem of AGORA2 Escherichia coli 1827 70, a genome-scale metabolic model of Escherichia coli 1827 70, version 2.01. It holds 9 reactions and 10 genes.

1. (S)-3-Hydroxybutanoyl-coa[c] 3-epimerase (3HBCOAE), EC 5.1.2.3
   (S)-3-hydroxybutanoyl-CoA(4-) ⇌ (R)-3-hydroxybutanoyl-CoA(4-)  (cytosol)
   Genes: (EC182770_RS20350 or EC182770_RS12275) or (EC182770_RS20350 or EC182770_RS12275)

2. Acetyl-CoA:acetoacetyl-CoA transferase, reversible (ACACCTr), EC 2.8.3.8
   Acetoacetyl-CoA + Acetate ⇌ Acetoacetate + Acetyl-CoA  (cytosol)
   Genes: (EC182770_RS01020 or EC182770_RS20950) and (EC182770_RS01020 or EC182770_RS20955)

3. (R)-3-Hydroxybutanoate:NAD+ oxidoreductase (BDH), EC 1.1.1.30
   (R)-3-hydroxybutyrate + NAD+ ⇌ Acetoacetate + H+ + NADH  (cytosol)
   Genes: EC182770_RS18535

4. Acetyl-CoA:butyrate-CoA transferase, reversible (BUTCTr), EC 2.8.3.8
   Acetate + Butanoyl-CoA ⇌ Acetyl-CoA + Butyrate  (cytosol)
   Genes: (EC182770_RS01020 or EC182770_RS20955) and (EC182770_RS01020 or EC182770_RS20950)

5. glutaryl-CoA dehydrogenase (GLUTCOADH2), EC 1.3.8.6
   FAD + glutaryl-CoA(5-) + H+ → crotonoyl-CoA(4-) + CO2 + FADH2  (cytosol)

6. acyl-CoA dehydrogenase (butanoyl-CoA) (ACOAD1), EC 1.3.8.1
   crotonoyl-CoA(4-) + H+ + NADH ⇌ Butanoyl-CoA + NAD+  (cytosol)
   Genes: EC182770_RS04245

7. malate decarboxylating oxidoreductase (decarboxylating) (MALDDH), EC 1.1.1.83
   D-Malate + NAD+ → CO2 + NADH + Pyruvate  (cytosol)
   Genes: EC182770_RS01615 and EC182770_RS01615

8. succinate-semialdehyde dehydrogenase (NAD), reversible (SSALxr), EC 1.2.1.16, 1.2.1.24
   H2O + NAD+ + Succinic semialdehyde ⇌ 2 H+ + NADH + Succinate  (cytosol)
   Genes: EC182770_RS11540

9. succinate-semialdehyde dehydrogenase (NADP), reversible (SSALyr), EC 1.2.1.16
   H2O + NADP+ + Succinic semialdehyde ⇌ 2 H+ + NADPH + Succinate  (cytosol)
   Genes: EC182770_RS18915

Genes: EC182770_RS20350, EC182770_RS12275, EC182770_RS01020, EC182770_RS20950, EC182770_RS20955, EC182770_RS04245, EC182770_RS18535, EC182770_RS01615, EC182770_RS11540, EC182770_RS18915